biomass (sysbiolux/ISB705MetabolicNetworkModeling): Fatty acid oxidation
Organism: Homo sapiens
61 reactions and 65 genes.

- L-Carnitine + Propionyl-CoA ⇌ Coenzyme A + Propionylcarnitine in the peroxisome. "Carnitine O-Aceyltransferase, Peroxisomal", encoded by CRAT.
- Adenosine triphosphate + Coenzyme A + Alpha-Linolenic acid → Pyrophosphate + Adenosine monophosphate + Alpha-Linolenoyl-CoA in the cytosol. Fatty-Acid- Coenzyme A Ligase (EC 6.2.1.3), encoded by ACSL1.
- Coenzyme A + Octadecatrienoylcarnitine ⇌ L-Carnitine + Alpha-Linolenoyl-CoA in the cytosol. Carnitine O-Palmitoyltransferase (EC 2.3.1.21), encoded by CPT1A or CPT1C or CPT1B.
- Acetyl-CoA + L-Carnitine ⇌ Coenzyme A + L-Acetylcarnitine in the cytosol. Carnitine O-Acetyltransferase (EC 2.3.1.7), encoded by CRAT.
- L-Carnitine + Elaidic acid ⇌ Coenzyme A + Elaidic carnitine in the cytosol. Carnitine O-Palmitoyltransferase (EC 2.3.1.21), encoded by CPT1A or CPT1C or CPT1B.
- Adenosine triphosphate + Coenzyme A + Stearidonic acid → Pyrophosphate + Adenosine monophosphate + Stearidonoyl CoA in the cytosol. Fatty-Acid- Coenzyme A Ligase, encoded by ACSL1.
- Hydrogen Ion + Stearidonoyl CoA + Malonyl-CoA → Carbon dioxide + Coenzyme A + "3-Keto-Eicosa-8,11,14,17-All-Cis-Tetraenoyl Coenzyme A" in the cytosol. RE3110, encoded by ELOVL4 or ELOVL6 or ELOVL5 or ELOVL2.
- Hydrogen Ion + NADPH + "3-Keto-Eicosa-8,11,14,17-All-Cis-Tetraenoyl Coenzyme A" ⇌ NADP + "3(S)-Hydroxy-All-Cis-8,11,14,17-Eicosatetraenoyl Coenzyme A" in the cytosol. RE3112, no gene assigned.
- "3(S)-Hydroxy-All-Cis-8,11,14,17-Eicosatetraenoyl Coenzyme A" ⇌ Water + "Eicosa-2E,8Z,11Z,14Z,17Z-Pentaenoyl Coenzyme A" in the cytosol. RE3113, no gene assigned.
- Hydrogen Ion + NADPH + "Eicosa-2E,8Z,11Z,14Z,17Z-Pentaenoyl Coenzyme A" ⇌ NADP + Eicosatetranoyl coenzyme A in the cytosol. RE3106, no gene assigned.
- Adenosine triphosphate + Coenzyme A + Docosahexaenoic acid → Pyrophosphate + Adenosine monophosphate + Cervonyl Coenzyme A in the cytosol. Fatty-Acid- Coenzyme A Ligase, encoded by ACSL1.
- Coenzyme A + Adenosine triphosphate + Butyric acid → Butyryl-CoA + Adenosine monophosphate + Pyrophosphate in the mitochondrion. "Fatty-Acid- Coenzyme A Ligase (Butanoate), Mitochondrial" (EC 6.2.1.2), encoded by ACSM1.
- 3 Water + 3 NAD + 3 Coenzyme A + 3 FAD + Octanoyl-CoA → 3 Hydrogen Ion + 3 NADH + 4 Acetyl-CoA + 3 FADH in the mitochondrion. Beta Oxidation of Med/Long Chain Fatty Acid, encoded by ACADS or ACADM.
- Acetyl-CoA + Adenosine triphosphate + Hydrogen carbonate → Hydrogen Ion + ADP + Phosphate + Malonyl-CoA in the mitochondrion. "Acetyl Coenzyme A Carboxylase, Beta Isoform" (EC 6.4.1.2), encoded by ACACB.
- Hydrogen Ion + Malonyl-CoA → Carbon dioxide + Acetyl-CoA in the mitochondrion. "Malonyl Coenzyme A Decarboxylase, Mitochondrial" (EC 4.1.1.9), encoded by MLYCD.
- NADP + Palmityl-CoA ⇌ Hydrogen Ion + NADPH + (2E)-Hexadecenoyl-CoA in the mitochondrion. Trans-Hexadec-2-Enoyl Coenzyme A Reductase (EC 1.3.1.38), encoded by PECR or MECR.
- NADP + Octanoyl-CoA ⇌ Hydrogen Ion + NADPH + (2E)-Octenoyl-CoA in the mitochondrion. Trans-Oct-2-Enoyl Coenzyme A Reductase, encoded by PECR or MECR.
- Water + Diglyceride → Hydrogen Ion + Monoacylglycerol 2 + R Total in the extracellular space. "Lipase, Extracellular", encoded by LIPC.
- Water + Leukotriene C4 ⇌ L-Glutamic acid + Leukotriene D4 in the cytosol. (5-Glutamyl)-Peptide:Amino-Acid 5-Glutamyltransferase Arachidonic Acid Metabolism (EC 3.4.19.14), encoded by (GGT5 or GGT1 or GGTLC1 or GGT2P or LOC102724197 or GGT7 or GGT6) or ((GGT5 or GGT1 or GGTLC1 or GGT2P or LOC102724197 or GGT7 or GGT6) and GGTLC2).
- Adenosine triphosphate + 8 Hydrogen Ion + Coenzyme A + Stearidonic acid → Adenosine monophosphate + Pyrophosphate + Stearoyl-CoA in the endoplasmic reticulum. Long-Chain-Fatty-Acid---Coa Ligase, encoded by ACSL4 or ACSL3 or ACSBG2 or SLC27A2 or ACSL1 or ACSL6 or ACSL5.
- Adenosine triphosphate [cytosol] + Coenzyme A [cytosol] + Erucic acid [extracellular space] → Pyrophosphate [cytosol] + Adenosine monophosphate [cytosol] + 13-Docosenoyl Coenzyme A [cytosol]. Absorption Or Uptake of 13-Docosenoic Acid into Cells, encoded by SLC27A1 or SLC27A2 or SLC27A3 or SLC27A4 or SLC27A5 or SLC27A6.
- Adenosine triphosphate + Coenzyme A + Behenic acid → Pyrophosphate + Adenosine monophosphate + Docosanoyl-CoA in the cytosol. Activation of Docosanoic Acid for Transport, encoded by ACSBG1 or ACSBG2.
- Water + NAD + Coenzyme A + FAD + Octanoyl-CoA → Hydrogen Ion + NADH + Acetyl-CoA + FADH + Hexanoyl-CoA in the mitochondrion. "Fatty Acid Beta Oxidation (C8->C6), Mitochondrial", encoded by ACADM and ECHS1 and HADH and ACAA2.
- Hexanoyl-CoA [mitochondrion] → Hexanoyl-CoA [cytosol]. Transport of Hexanoyl Coenzyme A (N-C6:0CoA) from Mitochondria into Cytosol, encoded by DBI.
- Water + Hexanoyl-CoA → Hydrogen Ion + Coenzyme A + Caproate (6:0) in the cytosol. Formation of Hexanoic Acid, no gene assigned.
- Hydrogen Ion + Gamma-linolenoyl-CoA + Malonyl-CoA → Carbon dioxide + Coenzyme A + 3-Oxo-Dihomo-Gama-Linolenoyl Coenzyme A in the cytosol. RE3103, encoded by ELOVL4 or ELOVL6 or ELOVL5 or ELOVL2.
- Hydrogen Ion + NADPH + "Trans-2-Cis,Cis,Cis-8,11,14-Eicosatetraenoyl Coenzyme A" ⇌ NADP + "8Z,11Z,14Z-eicosatrienoyl-CoA" in the cytosol. RE3104, no gene assigned.
- Hydrogen Ion + NADPH + "2-Trans-7,10,13,16,19-All-Cis-Docosahexaenoyl Coenzyme A" ⇌ NADP + Clupanodonyl CoA in the cytosol. RE3119, no gene assigned.
- Hydrogen Ion + "(5Z,8Z,11Z,14Z,17Z)-Icosapentaenoyl-CoA" + Malonyl-CoA → Carbon dioxide + Coenzyme A + "3-Oxo-Docosa-7,10,13,16,19-All-Cis-Pentaenoyl Coenzyme A" in the cytosol. RE3120, encoded by ELOVL4 or ELOVL6 or ELOVL5 or ELOVL2.
- Hydrogen Ion + NADPH + "3-Oxo-Docosa-7,10,13,16,19-All-Cis-Pentaenoyl Coenzyme A" ⇌ NADP + "3(S)-Hydroxy-Docosa-7,10,13,16,19-All-Cis-Pentaenoyl Coenzyme A" in the cytosol. RE3121, no gene assigned.
- "3(S)-Hydroxy-Docosa-7,10,13,16,19-All-Cis-Pentaenoyl Coenzyme A" ⇌ Water + "2-Trans-7,10,13,16,19-All-Cis-Docosahexaenoyl Coenzyme A" in the cytosol. RE3122, no gene assigned.
- Hydrogen Ion + Linoleoyl-CoA + Malonyl-CoA → Carbon dioxide + Coenzyme A + "3-Oxoeicosa-Cis,Cis-11,14-Dienoyl Coenzyme A" in the cytosol. RE3161, encoded by ELOVL4 or ELOVL6 or ELOVL5 or ELOVL2.
- Hydrogen Ion + NADPH + "3-Oxoeicosa-Cis,Cis-11,14-Dienoyl Coenzyme A" ⇌ NADP + "(3S)-Hydroxy-Eicosa-Cis,Cis-11,14-Dienoyl Coenzyme A" in the cytosol. RE3162, no gene assigned.
- "(3S)-Hydroxy-Eicosa-Cis,Cis-11,14-Dienoyl Coenzyme A" ⇌ Water + "Trans,Cis,Cis-2,11,14-Eicosatrienoyl Coenzyme A" in the cytosol. RE3163, no gene assigned.
- Hydrogen Ion + NADPH + "Trans,Cis,Cis-2,11,14-Eicosatrienoyl Coenzyme A" ⇌ NADP + "(11Z,14Z)-Icosadienoyl Coenzyme A" in the cytosol. RE3164, no gene assigned.
- Water + "(11Z,14Z)-Icosadienoyl Coenzyme A" → Hydrogen Ion + Coenzyme A + Eicosadienoic acid in the cytosol. "Acylcoa Hydrolase, Cis, Cis-11, 14-Eicosadienoyl Coenzyme A", no gene assigned.
- Water + "Trans,Cis,Cis-2,11,14-Eicosatrienoyl Coenzyme A" → Hydrogen Ion + Coenzyme A + "Trans,Cis,Cis-2,11,14-Eicosatrienoic Acid" in the cytosol. "Hydrolysis of Trans, Cis, Cis-2, 11, 14-Eicosatrienoyl Coenzyme A to Trans, Cis, Cis-2, 11, 14-Eicosatrienoic Acid", encoded by ACOT1 or ACOT7 or ACOT11 or ACOT13.
- Oxygen + Water + Coenzyme A + NAD + Octanoyl-CoA → Hydrogen peroxide + Acetyl-CoA + Hydrogen Ion + NADH + Hexanoyl-CoA in the peroxisome. "Fatty Acid Beta Oxidation (C8->C6), Peroxisomal", encoded by ACOX1 and EHHADH and HSD17B4 and ACAA1.
- L-Carnitine + Acetyl-CoA ⇌ Coenzyme A + L-Acetylcarnitine in the peroxisome. "Carnitine O-Acetyltransferase, Reverse Direction, Peroxisomal" (EC 2.3.1.7), encoded by CRAT.
- Coenzyme A + Hydrogen Ion + Arachidonic acid → Water + Arachidonyl-CoA in the peroxisome. Palmitoyl Coenzyme A Hydrolase, encoded by ACOT7 or ACOT2 or PPT1 or ACOT4 or ACOT1 or PPT2.
- Acetyl-CoA + Adenosine triphosphate + Hydrogen carbonate → Hydrogen Ion + ADP + Phosphate + Malonyl-CoA in the cytosol. Acetyl Coenzyme A Carboxylase (EC 6.4.1.2), encoded by ACACB.
- Water + Elaidic acid → Hydrogen Ion + Coenzyme A + Elaidic acid in the cytosol. Palmitoyl Coenzyme A Hydrolase (EC 3.1.2.2), encoded by ACOT7 or ACOT2 or BAAT or ACOT4 or ACOT1 or ACOT6 or LOC344967.
- Adenosine triphosphate + Coenzyme A + Elaidic acid → Pyrophosphate + Adenosine monophosphate + trans-Octadec-2-enoyl-CoA in the cytosol. Fatty-Acid- Coenzyme A Ligase, encoded by ACSL1.
- Water + "(6Z,9Z)-Octadecadienoyl Coenzyme A" → Hydrogen Ion + Coenzyme A + Linoelaidic Acid (All Trans C18:2) in the cytosol. Palmitoyl Coenzyme A Hydrolase (EC 3.1.2.2), encoded by ACOT7 or ACOT2 or BAAT or ACOT4 or ACOT1 or ACOT6 or LOC344967.
- Water + "(5Z,8Z,11Z,14Z,17Z)-Icosapentaenoyl-CoA" → Hydrogen Ion + Coenzyme A + Eicosapentaenoic acid in the cytosol. Palmitoyl Coenzyme A Hydrolase (EC 3.1.2.2), encoded by ACOT7 or ACOT2 or BAAT or ACOT4 or ACOT1 or ACOT6 or LOC344967.
- Water + Arachidonyl-CoA → Hydrogen Ion + Coenzyme A + Arachidonic acid in the cytosol. Palmitoyl Coenzyme A Hydrolase (EC 3.1.2.2), encoded by ACOT7 or ACOT2 or BAAT or ACOT4 or ACOT1 or ACOT6 or LOC344967.
- FAD + Palmityl-CoA → FADH + (2E)-Hexadecenoyl-CoA in the mitochondrion. Medium-Chain Acyl Coenzyme A Dehydrogenase (EC 1.3.8.7, 1.3.8.8, 1.3.8.9, 1.3.99.-), encoded by ACADVL or ACADL or ACADM or ACAD9.
- FAD + Octanoyl-CoA → FADH + (2E)-Octenoyl-CoA in the mitochondrion. Medium-Chain Acyl Coenzyme A Dehydrogenase (EC 1.3.8.7, 1.3.99.-), encoded by ACADM or ACAD9.
- 6 Water + 6 NAD + 6 Coenzyme A + 5 FAD + 9E-Tetradecenoyl Coenzyme A → 6 Hydrogen Ion + 6 NADH + 7 Acetyl-CoA + 5 FADH in the mitochondrion. Enoyl Coenzyme A Hydratase (EC 4.2.1.17, 1.1.1.35, 1.1.1.211, 1.3.8.7, 1.3.8.8, 1.3.8.9, 2.3.1.16), encoded by ACAA1 or HSD17B10 or ACADVL or HADHA or ACADL or ACADM or ECHS1 or HADHB or HADH or ACAA2 or ACAD9.
- Adenosine triphosphate + Coenzyme A + Pristanic acid → Pyrophosphate + Adenosine monophosphate + Pristanoyl Coenzyme A in the cytosol. Fatty-Acid- Coenzyme A Ligase, encoded by SLC27A2.
- Adenosine triphosphate + Coenzyme A + Phytanic acid → Pyrophosphate + Adenosine monophosphate + Phytanoyl Coenzyme A in the cytosol. Fatty-Acid- Coenzyme A Ligase (EC 6.2.1.24), encoded by SLC27A2.
- Adenosine triphosphate + Coenzyme A + Caprylic acid → Pyrophosphate + Adenosine monophosphate + Octanoyl-CoA in the cytosol. Fatty-Acid- Coenzyme A Ligase (Octanoate) (EC 6.2.1.2), encoded by ACSL3 or ACSL3.
- Water + Formyl-CoA → Hydrogen Ion + Coenzyme A + Formic acid in the cytosol. Formyl Coenzyme A Hydrolase (EC 3.1.2.10), no gene assigned.
- Adenosine triphosphate [cytosol] + Coenzyme A [cytosol] + Vaccenic acid [extracellular space] → Pyrophosphate [cytosol] + Adenosine monophosphate [cytosol] + 11-Octadecenoyl Coenzyme A [cytosol]. Uptake of Vaccenic Acid, encoded by SLC27A1 or SLC27A2 or SLC27A3 or SLC27A4 or SLC27A5 or SLC27A6.
- 8 Water + 8 NAD + 8 Coenzyme A + 5 FAD + Alpha-Linolenoyl-CoA → 8 Hydrogen Ion + 8 NADH + 9 Acetyl-CoA + 5 FADH in the mitochondrion. Enoyl Coenzyme A Hydratase (EC 4.2.1.17, 1.1.1.35, 1.1.1.211, 1.3.8.7, 1.3.8.8, 1.3.8.9, 2.3.1.16), encoded by ACAA1 or HSD17B10 or ACADVL or HADHA or ACADL or ACADM or ECHS1 or HADHB or HADH or ACAA2 or ACAD9.
- Water + Pristanoyl Coenzyme A → Coenzyme A + Hydrogen Ion + Pristanic acid in the peroxisome. Peroxisomal Acyl Coenzyme A Thioesterase, encoded by ACOT2.
- Coenzyme A + Pristanic acid + Adenosine triphosphate → Pyrophosphate + Pristanoyl Coenzyme A + Adenosine monophosphate in the peroxisome. "Fatty Acid Activation (C15), Peroxisomal", encoded by SLC27A2.
- Water + Phytanoyl Coenzyme A → Coenzyme A + Hydrogen Ion + Phytanic acid in the peroxisome. Peroxisomal Acyl Coenzyme A Thioesterase, encoded by ACOT2.
- Coenzyme A + Phytanic acid + Adenosine triphosphate → Pyrophosphate + Phytanoyl Coenzyme A + Adenosine monophosphate in the peroxisome. "Fatty Acid Activation (C16Br), Peroxisomal" (EC 6.2.1.24), encoded by SLC27A2.
- Oxygen + Oxoglutaric acid + Phytanoyl Coenzyme A → Carbon dioxide + 2-Hydroxyphytanoyl Coenzyme A + Succinic acid in the peroxisome. "Phytanoyl Coenzyme A Dioxygenase, Peroxisomal" (EC 1.14.11.18), encoded by PHYH.
- Water + NADP + 2-Hydroxyphytanoyl Coenzyme A → 2 Hydrogen Ion + NADPH + Pristanic acid + Formyl-CoA in the peroxisome. "Fatty Acid Alpha Oxidation (2-Hydroxyphytanoyl Coenzyme A) (NADP), Peroxisomal", encoded by HACL1 and ALDH3A2.